One subsystem of Leuconostoc mesenteroides subsp. cremoris ATCC 19254 (opencobra/cobratoolbox), a genome-scale metabolic model of Leuconostoc mesenteroides subsp. cremoris ATCC 19254: 8 reactions and 5 genes.

reaction | equation | compartment | EC | gene rule | PMID
NAD Kinase | ATP + NAD+ => ADP + H+ + NADP+ | cytosol | 2.7.1.23 | 586220.3.peg.1019 | -
NAD kinase (dTTP) | dTTP + NAD+ => dTDP + H+ + NADP+ | cytosol | 2.7.1.23 | 586220.3.peg.1019 | -
NAPRTase | H+ + Nicotinate + 5-Phospho-alpha-D-ribose 1-diphosphate => Nicotinate D-ribonucleotide + Diphosphate | cytosol | 2.4.2.11 | 586220.3.peg.361 | -
Nicotinate-Nucleotide Adenylyltransferase | ATP + H+ + Nicotinate D-ribonucleotide => Deamino-NAD+ + Diphosphate | cytosol | 2.7.7.1, 2.7.7.18 | 586220.3.peg.1332 | -
NAD synthase (nh3) | ATP + Deamino-NAD+ + Ammonium => AMP + H+ + NAD+ + Diphosphate | cytosol | 6.3.1.5, 6.3.5.1 | 586220.3.peg.362 | -
NAD Synthase (Glutamine-Hydrolysing) | ATP + Deamino-NAD+ + L-glutamine + H2O => AMP + L-glutamate(1-) + H+ + NAD+ + Diphosphate | cytosol | 6.3.5.1 | - | -
nicotinamide-nucleotide adenylyltransferase | ATP + H+ + NMN => NAD+ + Diphosphate | cytosol | 2.7.7.1, 2.7.7.18 | 586220.3.peg.338 | -
NMN phosphatase | ADP + H+ + NMN => ATP + N-Ribosylnicotinamide | cytosol | - | 586220.3.peg.338 | -

Subsystem: NAD metabolism